Tyrosine metabolism in an organism or community that the file does not name
Subsystem of 459 (emmaatlls/git_repository_emma), a genome-scale metabolic model of an organism or community that the file does not name. It holds 6 reactions and 6 genes.
The model file names no subsystems; reactions are grouped by the subsystem or pathway that their identifiers have in BiGG, VMH, KEGG or MetaCyc, so a group may be only a fragment of its pathway.

1. 4 Hydroxyphenylpyruvateoxygen oxidoreductase, EC 1.13.11.27
   3-(4-Hydroxyphenyl)pyruvate + O2 → CO2 + Homogentisate  (cytosol)
   Genes: FOINLA_02185

2. Homogentisateoxygen 1 2 oxidoreductase  decyclizing, EC 1.13.11.5
   Homogentisate + O2 → 4 Maleylacetoacetate + H+  (cytosol)
   Genes: FOINLA_02182

3. Maleylacetoacetate isomerase, EC 5.2.1.2
   4 Maleylacetoacetate → 4 Fumarylacetoacetate  (cytosol)
   Genes: FOINLA_02179 or FOINLA_04911

4. Fumarylacetoacetase, EC 3.7.1.2
   4 Fumarylacetoacetate + H2O → Acetoacetate + Fumarate + H+  (cytosol)

5. 2-hydroxyhepta-2,4-diene-1,7-dioate isomerase
   2-Hydroxyhepta-2-4-dienedioate ⇌ 2-Oxohept-3-ene-1,7-dioate  (cytosol)
   Genes: FOINLA_06551

6. 2-oxo-hept-3-ene-1,7-dioate hydratase, EC 4.2.1.-
   2-Oxohept-3-ene-1,7-dioate + H2O → 2,4-Dihydroxyhept-2-enedioate  (cytosol)
   Genes: FOINLA_06051

Genes: FOINLA_02185, FOINLA_02182, FOINLA_06551, FOINLA_02179, FOINLA_04911, FOINLA_06051